Dioxin degradation in Streptococcus pneumoniae SPN034183
Subsystem of Path2Models BMID000000142343, a genome-scale metabolic model of Streptococcus pneumoniae SPN034183. It holds 2 reactions and 2 genes.
The model assigns no subsystems; reactions are grouped by the KEGG pathway of their KEGG reaction, so a group may be only a fragment of its pathway. Arrows are two-way because the pipeline did not curate directions.

reaction | equation | compartment | EC | gene rule | PMID
MNXR353_i: acetaldehyde:NAD+ oxidoreductase (CoA-acetylating) | H(+) + NADH(2-) + acetyl-CoA(4-) <=> CoA + acetaldehyde + NAD(+) | intracellular | 1.2.1.10 | SPN034183_17870 | -
MNXR59574_i: R03966 | (3E)-2-oxohex-3-enedioate <=> (3E)-2-oxohex-3-enedioate | intracellular | 5.3.2.-, 5.3.2.6 | SPN034183_09160 | -